TCA Cycle (SMP0517262)

Organism: Prevotella bryantii B14
Category: Metabolite Pathway / Metabolic
Propagated by homology from SMP0000802

Description
The citric acid cycle (also named tricarboxylic acid (TCA) cycle or the Krebs cycle), is a collection of 9 enzyme-catalyzed chemical reactions that occur in all living cells undergoing aerobic respiration. The citric acid cycle itself was officially identified in 1937 by Hans Adolf Krebs, who received the Nobel Prize for this discovery in 1953. In eukaryotes, the citric acid cycle occurs in the mitochondria. In prokaryotes, the TCA cycle occurs in the cytoplasm. The TCA cycle starts with acetyl-CoA, which is the “fuel†for the entire cycle. This important molecule comes from the breakdown of glycogen (a stored form of glucose), fats, and many amino acids. At beginning, acetyl-CoA first transfers its 2-carbon acetyl group to the 4-carbon acceptor compound called oxaloacetate to form the 6-carbon compound (citrate) for which the cycle is named. The resulting citrate will have numbers of chemical transformations, whereby it loses one carboxyl group (leading to the 5-carbon compound called alpha-ketoglutarate) and then a second carboxyl group (leading to the 4-carbon compound called succinate). Succinate molecule is further oxidized to fumarate, then malate and finally oxaloacetate. The regeneration of the 4-carbon oxaloacetate, allows the TCA cycle to continue. Oxidation step generates energy that is transferring energy-rich electrons for NAD+ to form NADH in TCA cycle. Each acetyl group will generate 3 NADH in TCA cycle.